# Biosynthesis of nucleotide sugars - Methanosarcina mazei Go1
KEGG pathway mma01250
Organism: Methanosarcina mazei Go1 (Prokaryotes > Archaea > Methanobacteriota > Methanosarcina)
Projected from a reference pathway through KEGG orthologs, so not all of it need apply to this organism.
Class: Pathway map

## dTDP-L-Rha biosynthesis, Glc-1P => dTDP-L-Rha (module M00793, complete in this genome)
1. D-Glucose 1-phosphate => dTDP-glucose. dTTP + D-Glucose 1-phosphate <=> Diphosphate + dTDP-glucose (R02328, EC 2.7.7.24). Catalysed by glucose-1-phosphate thymidylyltransferase: MM_0299, MM_1169, MM_2216; UDP-N-acetylglucosamine diphosphorylase / glucose-1-phosphate thymidylyltransferase / UDP-N-acetylgalactosamine diphosphorylase / glucosamine-1-phosphate N-acetyltransferase / galactosamine-1-phosphate N-acetyltransferase: MM_0302.
2. dTDP-glucose => dTDP-4-oxo-6-deoxy-D-glucose. dTDP-glucose <=> dTDP-4-oxo-6-deoxy-D-glucose + H2O (R06513, EC 4.2.1.46). Catalysed by dTDP-glucose 4,6-dehydratase: MM_1167.
3. dTDP-4-oxo-6-deoxy-D-glucose <=> dTDP-4-dehydro-beta-L-rhamnose (R06514, EC 5.1.3.13). Catalysed by dTDP-4-dehydrorhamnose 3,5-epimerase: MM_1166.
4. dTDP-4-dehydro-beta-L-rhamnose => dTDP-L-rhamnose. dTDP-L-rhamnose + NADP+ <=> dTDP-4-dehydro-beta-L-rhamnose + NADPH + H+ (R02777, EC 1.1.1.133). Catalysed by dTDP-4-dehydrorhamnose reductase: MM_1168.

## UDP-GlcNAc biosynthesis, prokaryotes, Fru-6P => UDP-GlcNAc (module M00909, complete in this genome)
1. D-Fructose 6-phosphate => D-Glucosamine 6-phosphate. L-Glutamine + D-Fructose 6-phosphate <=> L-Glutamate + D-Glucosamine 6-phosphate (R00768, EC 2.6.1.16). Catalysed by glutamine---fructose-6-phosphate transaminase (isomerizing): MM_0300.
2. D-Glucosamine 6-phosphate => alpha-D-Glucosamine 1-phosphate. alpha-D-Glucosamine 1-phosphate <=> D-Glucosamine 6-phosphate (R02060, EC 5.4.2.10). Catalysed by phosphoglucosamine mutase: MM_0301.
3. alpha-D-Glucosamine 1-phosphate => N-Acetyl-alpha-D-glucosamine 1-phosphate. Acetyl-CoA + alpha-D-Glucosamine 1-phosphate <=> CoA + N-Acetyl-alpha-D-glucosamine 1-phosphate (R05332, EC 2.3.1.157). Catalysed by UDP-N-acetylglucosamine diphosphorylase / glucose-1-phosphate thymidylyltransferase / UDP-N-acetylgalactosamine diphosphorylase / glucosamine-1-phosphate N-acetyltransferase / galactosamine-1-phosphate N-acetyltransferase: MM_0302.
4. N-Acetyl-alpha-D-glucosamine 1-phosphate => UDP-N-acetyl-alpha-D-glucosamine. UTP + N-Acetyl-alpha-D-glucosamine 1-phosphate <=> Diphosphate + UDP-N-acetyl-alpha-D-glucosamine (R00416, EC 2.7.7.23). Catalysed by UDP-N-acetylglucosamine diphosphorylase / glucose-1-phosphate thymidylyltransferase / UDP-N-acetylgalactosamine diphosphorylase / glucosamine-1-phosphate N-acetyltransferase / galactosamine-1-phosphate N-acetyltransferase: MM_0302.

## GDP-Man biosynthesis, Fru-6P => GDP-Man (module M01000, complete in this genome)
1. D-Fructose 6-phosphate <=> D-Mannose 6-phosphate. D-Mannose 6-phosphate <=> D-Fructose 6-phosphate (R00772, EC 5.3.1.8). Catalysed by mannose-1-phosphate guanylyltransferase / mannose-6-phosphate isomerase: MM_0660.
2. D-Mannose 6-phosphate <=> D-Mannose 1-phosphate (R01818, EC 5.4.2.8). Catalysed by phosphomannomutase / phosphoglucomutase: MM_1521.
3. D-Mannose 1-phosphate => GDP-mannose. GTP + D-Mannose 1-phosphate <=> Diphosphate + GDP-mannose (R00885, EC 2.7.7.13). Catalysed by mannose-1-phosphate guanylyltransferase: MM_0378; mannose-1-phosphate guanylyltransferase / mannose-6-phosphate isomerase: MM_0660.

## GDP-L-Fuc biosynthesis, GDP-Man => GDP-L-Fuc (module M01016, complete in this genome)
1. GDP-mannose => GDP-4-dehydro-6-deoxy-D-mannose. GDP-mannose <=> GDP-4-dehydro-6-deoxy-D-mannose + H2O (R00888, EC 4.2.1.47). Catalysed by GDPmannose 4,6-dehydratase: MM_0659.
2. GDP-4-dehydro-6-deoxy-D-mannose => GDP-L-fucose. GDP-L-fucose + NADP+ <=> GDP-4-dehydro-6-deoxy-D-mannose + NADPH + H+ (R05692, EC 1.1.1.271). Catalysed by GDP-L-fucose synthase: MM_0658.

## UDP-ManNAcA biosynthesis, UDP-GlcNAc => UDP-ManNAcA (module M01014, complete in this genome)
1. UDP-N-acetyl-alpha-D-glucosamine <=> UDP-N-acetyl-D-mannosamine (R00420, EC 5.1.3.14). Catalysed by UDP-N-acetylglucosamine 2-epimerase (non-hydrolysing): MM_1170.
2. UDP-N-acetyl-D-mannosamine => UDP-N-acetyl-D-mannosaminouronate. UDP-N-acetyl-D-mannosamine + 2 NAD+ + H2O <=> UDP-N-acetyl-D-mannosaminouronate + 2 NADH + 2 H+ (R03317, EC 1.1.1.336). Catalysed by UDP-N-acetyl-D-mannosaminuronic acid dehydrogenase: MM_1154, MM_1172.

## UDP-GalNAc biosynthesis, Fru-6P => UDP-GalNAc (module M01002, partly present)
1. D-Fructose 6-phosphate => D-Glucosamine 6-phosphate. Reaction R00768 (MM_0300), as in step 1 of module M00909.
2. D-Glucosamine 6-phosphate <=> D-Galactosamine 6-phosphate. Reaction R12220. No gene is listed for this step.
3. D-Galactosamine 6-phosphate => alpha-D-Galactosamine 1-phosphate. Reaction R12221. No gene is listed for this step.
4. alpha-D-Galactosamine 1-phosphate => N-Acetyl-alpha-D-galactosamine 1-phosphate. Acetyl-CoA + alpha-D-Galactosamine 1-phosphate <=> CoA + N-Acetyl-alpha-D-galactosamine 1-phosphate (R12242, EC 2.3.1.276). Catalysed by UDP-N-acetylglucosamine diphosphorylase / glucose-1-phosphate thymidylyltransferase / UDP-N-acetylgalactosamine diphosphorylase / glucosamine-1-phosphate N-acetyltransferase / galactosamine-1-phosphate N-acetyltransferase: MM_0302.
5. N-Acetyl-alpha-D-galactosamine 1-phosphate => UDP-N-acetyl-D-galactosamine. UTP + N-Acetyl-alpha-D-galactosamine 1-phosphate <=> Diphosphate + UDP-N-acetyl-D-galactosamine (R10183, EC 2.7.7.83). Catalysed by UDP-N-acetylglucosamine diphosphorylase / glucose-1-phosphate thymidylyltransferase / UDP-N-acetylgalactosamine diphosphorylase / glucosamine-1-phosphate N-acetyltransferase / galactosamine-1-phosphate N-acetyltransferase: MM_0302.

## UDP-Glc biosynthesis, Glc => UDP-Glc (module M00549, partly present)
1. alpha-D-Glucose => alpha-D-Glucose 6-phosphate. Reaction R01786 or R02189. No gene is listed for this step.
2. alpha-D-Glucose 6-phosphate => D-Glucose 1-phosphate. D-Glucose 1-phosphate <=> alpha-D-Glucose 6-phosphate (R00959, EC 5.4.2.2). Catalysed by phosphomannomutase / phosphoglucomutase: MM_1521.
3. D-Glucose 1-phosphate => UDP-glucose. UTP + D-Glucose 1-phosphate <=> Diphosphate + UDP-glucose (R00289, EC 2.7.7.9). Catalysed by UTP--glucose-1-phosphate uridylyltransferase: MM_1133.

## Further reactions
  UDP-glucose => UDP-glucuronate. UDP-glucose + H2O + 2 NAD+ <=> UDP-glucuronate + 2 NADH + 2 H+ (R00286, EC 1.1.1.22). Catalysed by UDPglucose 6-dehydrogenase: MM_1132.
  alpha-D-Galactose 1-phosphate => UDP-alpha-D-galactose. UDP-glucose + alpha-D-Galactose 1-phosphate <=> D-Glucose 1-phosphate + UDP-alpha-D-galactose (R00955, EC 2.7.7.12). Catalysed by UDPglucose--hexose-1-phosphate uridylyltransferase: MM_0586.
  UDP-glucose <=> UDP-alpha-D-galactose (R00291, EC 5.1.3.2). Catalysed by UDP-glucose 4-epimerase: MM_1134, MM_1162, MM_1193.
  D-Fructose => D-Fructose 6-phosphate. ATP + D-Fructose <=> ADP + D-Fructose 6-phosphate (R00760, EC 2.7.1.4). Catalysed by fructokinase: MM_3131.

## Modules complete in this genome
  dTDP-L-Rha biosynthesis, Glc-1P => dTDP-L-Rha (M00793)
  UDP-GlcNAc biosynthesis, prokaryotes, Fru-6P => UDP-GlcNAc (M00909)
  GDP-L-Fuc biosynthesis, GDP-Man => GDP-L-Fuc (M01016)
  UDP-ManNAcA biosynthesis, UDP-GlcNAc => UDP-ManNAcA (M01014)
  GDP-Man biosynthesis, Fru-6P => GDP-Man (M01000)
